Exchange and demand reactions in an organism or community that the file does not name
Subsystem of ModelinRefCondition_4mpetz (SystemsBioinformatics/cbmpy), a genome-scale metabolic model of an organism or community that the file does not name. It holds 61 reactions.

Boundary reactions, cytosol, both ways: DNA; Cyanophycin (multi-Larginyl-poli [L--aspartic acid]) polimer (n); Growing PHB granule; N1-(alpha-D-ribosyl)-5,6-dimethylbenzimidazole.
Boundary reactions, extracellular space, both ways: Phosphate; Fe3+; potassium; Sulfate; H2O; Cu2+; Fe2+; magnesium; Bicarbonate; O2; Sodium; Mn2+; Molybdate; Nitrate; nickel; Calcium; Co2+; H+; Zinc.
Boundary reactions, extracellular space, leaves the system: L-Alanine; L-Glutamate; L-Lysine; Glycine; Ammonium; L-Malate; Succinate; Spermidine; L-Histidine; Cyanate; H2; Pyruvate; L-Leucine; Acetate; Citrate; L-Serine; L-Glutamine; butane-2,3-diol; Putrescine; L-Arginine; D-Glucose; Fumarate; L-Proline; Ethanol; Urea; D-Fructose; CO2; Carbon monoxide; Sucrose; 2-Oxoglutarate; 2-(beta-D-Glucosyl)-sn-glycerol.
Boundary reactions, cytosol, leaves the system: Glycogen; 5-Methylthio-5-deoxy-D-ribulose 1-phosphate; PHB granule; DNA 5-methylcytosine; 4-Methyl-5-(2-phosphoethyl)-thiazole; Cyanophycin (multi-Larginyl-poli [L--aspartic acid]) polimer (n+2).
Boundary reactions, extracellular space, enters the system: Photon.